A KEGG organism pathway
Organism: Paraburkholderia sp. 22B1P (Prokaryotes > Bacteria > Betaproteobacteria > Paraburkholderia)
The steps and any description are KEGG's general ones. This genome's genes are matched to them by orthology.
Only part of this genome's gene assignments is listed here. (part 2 of 10)

## Reaction sequence 6
6. Aminoimidazole ribotide <=> 5-Carboxyamino-1-(5-phospho-D-ribosyl)imidazole. ATP + Aminoimidazole ribotide + HCO3- <=> ADP + Orthophosphate + 5-Carboxyamino-1-(5-phospho-D-ribosyl)imidazole (R07404, EC 6.3.4.18). Catalysed by 5-(carboxyamino)imidazole ribonucleotide synthase: PBP221_04810.
7. 5-Carboxyamino-1-(5-phospho-D-ribosyl)imidazole <=> 1-(5-Phospho-D-ribosyl)-5-amino-4-imidazolecarboxylate (R07405, EC 5.4.99.18). Catalysed by 5-(carboxyamino)imidazole ribonucleotide mutase: purE (PBP221_04800).
8. 1-(5-Phospho-D-ribosyl)-5-amino-4-imidazolecarboxylate <=> 1-(5'-Phosphoribosyl)-5-amino-4-(N-succinocarboxamide)-imidazole. ATP + 1-(5-Phospho-D-ribosyl)-5-amino-4-imidazolecarboxylate + L-Aspartate <=> ADP + Orthophosphate + 1-(5'-Phosphoribosyl)-5-amino-4-(N-succinocarboxamide)-imidazole (R04591, EC 6.3.2.6). Catalysed by phosphoribosylaminoimidazole-succinocarboxamide synthase: PBP221_04790.
9. 1-(5'-Phosphoribosyl)-5-amino-4-(N-succinocarboxamide)-imidazole <=> 1-(5'-Phosphoribosyl)-5-amino-4-imidazolecarboxamide. 1-(5'-Phosphoribosyl)-5-amino-4-(N-succinocarboxamide)-imidazole <=> Fumarate + 1-(5'-Phosphoribosyl)-5-amino-4-imidazolecarboxamide (R04559, EC 4.3.2.2). Catalysed by adenylosuccinate lyase: purB (PBP221_27590).
10. 1-(5'-Phosphoribosyl)-5-amino-4-imidazolecarboxamide <=> 1-(5'-Phosphoribosyl)-5-formamido-4-imidazolecarboxamide. 10-Formyltetrahydrofolate + 1-(5'-Phosphoribosyl)-5-amino-4-imidazolecarboxamide <=> Tetrahydrofolate + 1-(5'-Phosphoribosyl)-5-formamido-4-imidazolecarboxamide (R04560, EC 2.1.2.3). Catalysed by phosphoribosylaminoimidazolecarboxamide formyltransferase / IMP cyclohydrolase: purH (PBP221_27360).
11. 1-(5'-Phosphoribosyl)-5-formamido-4-imidazolecarboxamide <=> IMP. IMP + H2O <=> 1-(5'-Phosphoribosyl)-5-formamido-4-imidazolecarboxamide (R01127, EC 3.5.4.10). Catalysed by phosphoribosylaminoimidazolecarboxamide formyltransferase / IMP cyclohydrolase: purH.

## Reaction sequence 7
1. beta-D-Glucose 6-phosphate <=> D-Glucono-1,5-lactone 6-phosphate. beta-D-Glucose 6-phosphate + NADP+ <=> D-Glucono-1,5-lactone 6-phosphate + NADPH + H+ (R02736, EC 1.1.1.363, 1.1.1.49). Catalysed by glucose-6-phosphate 1-dehydrogenase: zwf (PBP221_06790), zwf (PBP221_25700), zwf (PBP221_42730). Alternatively: beta-D-Glucose 6-phosphate + NAD+ <=> D-Glucono-1,5-lactone 6-phosphate + NADH + H+ (R10907, EC 1.1.1.363). Catalysed by glucose-6-phosphate 1-dehydrogenase: zwf.
2. D-Glucono-1,5-lactone 6-phosphate <=> 6-Phospho-D-gluconate. D-Glucono-1,5-lactone 6-phosphate + H2O <=> 6-Phospho-D-gluconate (R02035, EC 3.1.1.31). Catalysed by 6-phosphogluconolactonase: pgl (PBP221_06780); 6-phosphogluconolactonase: PBP221_23130, PBP221_72740.
3. 6-Phospho-D-gluconate <=> D-Ribulose 5-phosphate. 6-Phospho-D-gluconate + NADP+ <=> D-Ribulose 5-phosphate + CO2 + NADPH + H+ (R01528, EC 1.1.1.44). Catalysed by 6-phosphogluconate dehydrogenase: gnd (PBP221_37270), gndA (PBP221_40210). Alternatively: 6-Phospho-D-gluconate + NAD+ <=> D-Ribulose 5-phosphate + CO2 + NADH + H+ (R10221, EC 1.1.1.343). Catalysed by 6-phosphogluconate dehydrogenase: gnd, gndA.
4. D-Ribulose 5-phosphate <=> D-Xylulose 5-phosphate. Reaction R01529 (rpe), as in step 13 of reaction sequence 4.
5. From the product of step 3: D-Ribulose 5-phosphate <=> D-Ribose 5-phosphate. Reaction R01056 (rpiA), as in step 12 of reaction sequence 4.
6. D-Ribose 5-phosphate + D-Xylulose 5-phosphate <=> Sedoheptulose 7-phosphate + D-Glyceraldehyde 3-phosphate. Reaction R01641 (tkt, PBP221_72780, PBP221_72790, PBP221_78550, PBP221_78560), as in step 11 of reaction sequence 4.
7. Sedoheptulose 7-phosphate + D-Glyceraldehyde 3-phosphate <=> D-Erythrose 4-phosphate + D-Fructose 6-phosphate. Reaction R08575 (tal), as in step 9 of reaction sequence 4.
8. D-Erythrose 4-phosphate + D-Xylulose 5-phosphate <=> D-Fructose 6-phosphate + D-Glyceraldehyde 3-phosphate. Reaction R01067 (tkt, PBP221_72780, PBP221_72790, PBP221_78550, PBP221_78560), as in step 7 of reaction sequence 4.
9. D-Fructose 6-phosphate <=> alpha-D-Glucose 6-phosphate. alpha-D-Glucose 6-phosphate <=> D-Fructose 6-phosphate (R13199, EC 5.3.1.9). Catalysed by glucose-6-phosphate isomerase: pgi (PBP221_16810).
10. alpha-D-Glucose 6-phosphate <=> beta-D-Glucose 6-phosphate (R02739, EC 5.3.1.9). Catalysed by glucose-6-phosphate isomerase: pgi.

## Reaction sequence 8
1. Pyruvate <=> (S)-2-Acetolactate. (S)-2-Acetolactate + CO2 <=> 2 Pyruvate (R00226, EC 2.2.1.6). Catalysed by acetolactate synthase I/II/III large subunit: PBP221_13080, PBP221_13260, PBP221_22540, PBP221_23070, PBP221_32170, PBP221_34670, PBP221_61550, PBP221_61700, ilvB (PBP221_62440), PBP221_76930, PBP221_85060; acetolactate synthase I/III small subunit: ilvN (PBP221_22530).
2. (S)-2-Acetolactate <=> 3-Hydroxy-3-methyl-2-oxobutanoic acid (R05071, EC 1.1.1.86). Catalysed by ketol-acid reductoisomerase: ilvC (PBP221_22520).
3. 3-Hydroxy-3-methyl-2-oxobutanoic acid => (R)-2,3-Dihydroxy-3-methylbutanoate. (R)-2,3-Dihydroxy-3-methylbutanoate + NADP+ <=> 3-Hydroxy-3-methyl-2-oxobutanoic acid + NADPH + H+ (R04440, EC 1.1.1.86). Catalysed by ketol-acid reductoisomerase: ilvC.
Alternative to steps 2-3: (S)-2-Acetolactate => (R)-2,3-Dihydroxy-3-methylbutanoate. (R)-2,3-Dihydroxy-3-methylbutanoate + NADP+ <=> (S)-2-Acetolactate + NADPH + H+ (R04439, EC 1.1.1.86). Catalysed by ketol-acid reductoisomerase: ilvC.
4. (R)-2,3-Dihydroxy-3-methylbutanoate <=> 3-Methyl-2-oxobutanoic acid. (R)-2,3-Dihydroxy-3-methylbutanoate <=> 3-Methyl-2-oxobutanoic acid + H2O (R04441, EC 4.2.1.9). Catalysed by dihydroxy-acid dehydratase: ilvD (PBP221_24380), ilvD (PBP221_41440).
5. 3-Methyl-2-oxobutanoic acid <=> L-Valine. L-Valine + 2-Oxoglutarate <=> 3-Methyl-2-oxobutanoic acid + L-Glutamate (R01214, EC 2.6.1.42). Catalysed by branched-chain amino acid aminotransferase: PBP221_04730, PBP221_82290.
6. New starting compound: 2-Oxobutanoate <=> (S)-2-Aceto-2-hydroxybutanoate. Pyruvate + 2-Oxobutanoate <=> (S)-2-Aceto-2-hydroxybutanoate + CO2 (R08648, EC 2.2.1.6). Catalysed by acetolactate synthase I/II/III large subunit: PBP221_13080, PBP221_13260, PBP221_22540, PBP221_23070, PBP221_32170, PBP221_34670, PBP221_61550, PBP221_61700, ilvB, PBP221_76930, PBP221_85060; acetolactate synthase I/III small subunit: ilvN.
7. (S)-2-Aceto-2-hydroxybutanoate <=> (R)-3-Hydroxy-3-methyl-2-oxopentanoate (R05069, EC 1.1.1.86). Catalysed by ketol-acid reductoisomerase: ilvC.
8. (R)-3-Hydroxy-3-methyl-2-oxopentanoate => (R)-2,3-Dihydroxy-3-methylpentanoate. (R)-2,3-Dihydroxy-3-methylpentanoate + NADP+ <=> (R)-3-Hydroxy-3-methyl-2-oxopentanoate + NADPH + H+ (R05068, EC 1.1.1.86). Catalysed by ketol-acid reductoisomerase: ilvC.
9. (R)-2,3-Dihydroxy-3-methylpentanoate <=> (S)-3-Methyl-2-oxopentanoic acid. (R)-2,3-Dihydroxy-3-methylpentanoate <=> (S)-3-Methyl-2-oxopentanoic acid + H2O (R05070, EC 4.2.1.9). Catalysed by dihydroxy-acid dehydratase: ilvD.
10. (S)-3-Methyl-2-oxopentanoic acid <=> L-Isoleucine. L-Isoleucine + 2-Oxoglutarate <=> (S)-3-Methyl-2-oxopentanoic acid + L-Glutamate (R02199, EC 2.6.1.42). Catalysed by branched-chain amino acid aminotransferase: PBP221_04730, PBP221_82290.

## Reaction sequence 9
1. 5-Phospho-alpha-D-ribose 1-diphosphate <=> 1-(5-Phospho-D-ribosyl)-ATP. 1-(5-Phospho-D-ribosyl)-ATP + Diphosphate <=> ATP + 5-Phospho-alpha-D-ribose 1-diphosphate (R01071, EC 2.4.2.17). Catalysed by ATP phosphoribosyltransferase: hisG (PBP221_29470).
2. 1-(5-Phospho-D-ribosyl)-ATP <=> Phosphoribosyl-AMP. 1-(5-Phospho-D-ribosyl)-ATP + H2O <=> Phosphoribosyl-AMP + Diphosphate (R04035, EC 3.6.1.31). Catalysed by phosphoribosyl-ATP pyrophosphohydrolase: PBP221_29380.
3. Phosphoribosyl-AMP <=> 5-(5-Phospho-D-ribosylaminoformimino)-1-(5-phosphoribosyl)-imidazole-4-carboxamide. Phosphoribosyl-AMP + H2O <=> 5-(5-Phospho-D-ribosylaminoformimino)-1-(5-phosphoribosyl)-imidazole-4-carboxamide (R04037, EC 3.5.4.19). Catalysed by phosphoribosyl-AMP cyclohydrolase: hisI (PBP221_29390).
4. 5-(5-Phospho-D-ribosylaminoformimino)-1-(5-phosphoribosyl)-imidazole-4-carboxamide <=> N-(5'-Phospho-D-1'-ribulosylformimino)-5-amino-1-(5''-phospho-D-ribosyl)-4-imidazolecarboxamide (R04640, EC 5.3.1.16). Catalysed by phosphoribosylformimino-5-aminoimidazole carboxamide ribotide isomerase: hisA (PBP221_29410), PBP221_72260.
5. N-(5'-Phospho-D-1'-ribulosylformimino)-5-amino-1-(5''-phospho-D-ribosyl)-4-imidazolecarboxamide <=> D-erythro-1-(Imidazol-4-yl)glycerol 3-phosphate. N-(5'-Phospho-D-1'-ribulosylformimino)-5-amino-1-(5''-phospho-D-ribosyl)-4-imidazolecarboxamide + L-Glutamine <=> D-erythro-1-(Imidazol-4-yl)glycerol 3-phosphate + 1-(5'-Phosphoribosyl)-5-amino-4-imidazolecarboxamide + L-Glutamate (R04558, EC 4.3.2.10). Catalysed by imidazole glycerol-phosphate synthase subunit HisF: hisF (PBP221_29400); imidazole glycerol-phosphate synthase subunit HisH: hisH (PBP221_29420).
6. D-erythro-1-(Imidazol-4-yl)glycerol 3-phosphate <=> 3-(Imidazol-4-yl)-2-oxopropyl phosphate. D-erythro-1-(Imidazol-4-yl)glycerol 3-phosphate <=> 3-(Imidazol-4-yl)-2-oxopropyl phosphate + H2O (R03457, EC 4.2.1.19). Catalysed by imidazoleglycerol-phosphate dehydratase: hisB (PBP221_29440).
7. 3-(Imidazol-4-yl)-2-oxopropyl phosphate <=> L-Histidinol phosphate. L-Histidinol phosphate + 2-Oxoglutarate <=> 3-(Imidazol-4-yl)-2-oxopropyl phosphate + L-Glutamate (R03243, EC 2.6.1.9). Catalysed by histidinol-phosphate aminotransferase: hisC (PBP221_03260), hisC (PBP221_08010), hisC (PBP221_29450).
8. L-Histidinol phosphate <=> L-Histidinol. L-Histidinol phosphate + H2O <=> L-Histidinol + Orthophosphate (R03013, EC 3.1.3.15). Catalysed by histidinol-phosphatase: PBP221_26670.
9. L-Histidinol <=> L-Histidinal. L-Histidinol + NAD+ <=> L-Histidinal + NADH + H+ (R03012, EC 1.1.1.23). Catalysed by histidinol dehydrogenase: hisD (PBP221_29460).
10. L-Histidinal <=> L-Histidine. L-Histidinal + H2O + NAD+ <=> L-Histidine + NADH + H+ (R01163, EC 1.1.1.23). Catalysed by histidinol dehydrogenase: hisD.

## Reaction sequence 10
1. L-Aspartate <=> 4-Phospho-L-aspartate. ATP + L-Aspartate <=> ADP + 4-Phospho-L-aspartate (R00480, EC 2.7.2.4). Catalysed by aspartate kinase: PBP221_12180.
2. 4-Phospho-L-aspartate <=> L-Aspartate 4-semialdehyde. L-Aspartate 4-semialdehyde + Orthophosphate + NADP+ <=> 4-Phospho-L-aspartate + NADPH + H+ (R02291, EC 1.2.1.11). Catalysed by aspartate-semialdehyde dehydrogenase: asd (PBP221_35890).
3. L-Aspartate 4-semialdehyde <=> (2S,4S)-4-Hydroxy-2,3,4,5-tetrahydrodipicolinate. L-Aspartate 4-semialdehyde + Pyruvate <=> (2S,4S)-4-Hydroxy-2,3,4,5-tetrahydrodipicolinate + H2O (R10147, EC 4.3.3.7). Catalysed by 4-hydroxy-tetrahydrodipicolinate synthase: dapA (PBP221_11750), dapA (PBP221_40420), dapA (PBP221_62580), PBP221_64340, dapA (PBP221_79190).
4. (2S,4S)-4-Hydroxy-2,3,4,5-tetrahydrodipicolinate <=> 2,3,4,5-Tetrahydrodipicolinate. 2,3,4,5-Tetrahydrodipicolinate + NAD+ + H2O <=> (2S,4S)-4-Hydroxy-2,3,4,5-tetrahydrodipicolinate + NADH + H+ (R04198, EC 1.17.1.8). Catalysed by 4-hydroxy-tetrahydrodipicolinate reductase: dapB (PBP221_27730). Alternatively: 2,3,4,5-Tetrahydrodipicolinate + NADP+ + H2O <=> (2S,4S)-4-Hydroxy-2,3,4,5-tetrahydrodipicolinate + NADPH + H+ (R04199, EC 1.17.1.8). Catalysed by 4-hydroxy-tetrahydrodipicolinate reductase: dapB.
5. 2,3,4,5-Tetrahydrodipicolinate <=> N-Succinyl-2-L-amino-6-oxoheptanedioate. Succinyl-CoA + 2,3,4,5-Tetrahydrodipicolinate + H2O <=> CoA + N-Succinyl-2-L-amino-6-oxoheptanedioate (R04365, EC 2.3.1.117). Catalysed by 2,3,4,5-tetrahydropyridine-2,6-dicarboxylate N-succinyltransferase: dapD (PBP221_12550).
6. N-Succinyl-2-L-amino-6-oxoheptanedioate <=> N-Succinyl-LL-2,6-diaminoheptanedioate. N-Succinyl-LL-2,6-diaminoheptanedioate + 2-Oxoglutarate <=> N-Succinyl-2-L-amino-6-oxoheptanedioate + L-Glutamate (R04475, EC 2.6.1.17). Catalysed by acetylornithine/N-succinyldiaminopimelate aminotransferase: PBP221_06400; N-succinyldiaminopimelate aminotransferase: dapC (PBP221_12560).
7. N-Succinyl-LL-2,6-diaminoheptanedioate <=> LL-2,6-Diaminoheptanedioate. N-Succinyl-LL-2,6-diaminoheptanedioate + H2O <=> Succinate + LL-2,6-Diaminoheptanedioate (R02734, EC 3.5.1.18). Catalysed by succinyl-diaminopimelate desuccinylase: dapE (PBP221_12530).
8. LL-2,6-Diaminoheptanedioate <=> meso-2,6-Diaminoheptanedioate (R02735, EC 5.1.1.7). Catalysed by diaminopimelate epimerase: dapF (PBP221_00700).
9. meso-2,6-Diaminoheptanedioate <=> L-Lysine. meso-2,6-Diaminoheptanedioate <=> L-Lysine + CO2 (R00451, EC 4.1.1.20). Catalysed by diaminopimelate decarboxylase: lysA (PBP221_29930).

## Reaction sequence 11 (genes listed for only part of it)
1. L-Glutamate <=> L-Glutamyl-tRNA(Glu). tRNA(Glu) + L-Glutamate + ATP <=> L-Glutamyl-tRNA(Glu) + Diphosphate + AMP (R05578, EC 6.1.1.17). Catalysed by glutamyl-tRNA synthetase: gltX (PBP221_12270).
2. L-Glutamyl-tRNA(Glu) <=> (S)-4-Amino-5-oxopentanoate. L-Glutamyl-tRNA(Glu) + NADPH + H+ <=> (S)-4-Amino-5-oxopentanoate + tRNA(Glu) + NADP+ (R04109, EC 1.2.1.70). Catalysed by glutamyl-tRNA reductase: hemA (PBP221_29050).
3. (S)-4-Amino-5-oxopentanoate <=> 5-Aminolevulinate. 5-Aminolevulinate <=> (S)-4-Amino-5-oxopentanoate (R02272, EC 5.4.3.8). Catalysed by glutamate-1-semialdehyde 2,1-aminomutase: hemL (PBP221_06740), PBP221_47990.
4. 5-Aminolevulinate <=> Porphobilinogen. 2 5-Aminolevulinate <=> Porphobilinogen + 2 H2O (R00036, EC 4.2.1.24). Catalysed by porphobilinogen synthase: hemB (PBP221_30000).
5. Porphobilinogen <=> Hydroxymethylbilane. 4 Porphobilinogen + H2O <=> Hydroxymethylbilane + 4 Ammonia (R00084, EC 2.5.1.61). Catalysed by hydroxymethylbilane synthase: hemC (PBP221_23970).
6. Hydroxymethylbilane <=> Uroporphyrinogen III. Hydroxymethylbilane <=> Uroporphyrinogen III + H2O (R03165, EC 4.2.1.75). Catalysed by uroporphyrinogen III methyltransferase / synthase: hemDX (PBP221_23960).
7. Uroporphyrinogen III <=> Coproporphyrinogen III. Uroporphyrinogen III <=> Coproporphyrinogen III + 4 CO2 (R03197, EC 4.1.1.37). Catalysed by uroporphyrinogen decarboxylase: hemE (PBP221_32240).
8. Coproporphyrinogen III <=> Protoporphyrinogen IX. Coproporphyrinogen III + Oxygen <=> Protoporphyrinogen IX + 2 CO2 + 2 H2O (R03220, EC 1.3.3.3). Catalysed by coproporphyrinogen III oxidase: hemF (PBP221_22890). Alternatively: Coproporphyrinogen III + 2 S-Adenosyl-L-methionine <=> Protoporphyrinogen IX + 2 CO2 + 2 L-Methionine + 2 5'-Deoxyadenosine (R06895, EC 1.3.98.3). Catalysed by oxygen-independent coproporphyrinogen III oxidase: hemN (PBP221_06530).
9. Protoporphyrinogen IX <=> Protoporphyrin. Reaction R03222 or R09489 or R12605.
10. Protoporphyrin <=> Heme. Protoporphyrin + Fe2+ <=> Heme + 2 H+ (R00310, EC 4.98.1.1). Catalysed by protoporphyrin/coproporphyrin ferrochelatase: hemH (PBP221_26810).

## Reaction sequence 12
1. Cob(II)yrinate a,c diamide <=> Adenosyl cobyrinate a,c diamide. 2 ATP + 2 Cob(II)yrinate a,c diamide + [Reduced NADPH---hemoprotein reductase] <=> 2 Triphosphate + 2 Adenosyl cobyrinate a,c diamide + [Oxidized NADPH---hemoprotein reductase] (R12184, EC 2.5.1.17). Catalysed by cob(I)alamin adenosyltransferase: PBP221_26920; cob(I)alamin adenosyltransferase: cobO (PBP221_43810).
2. Adenosyl cobyrinate a,c diamide <=> Adenosyl cobyrinate hexaamide. Adenosyl cobyrinate a,c diamide + 4 L-Glutamine + 4 ATP + 4 H2O <=> Adenosyl cobyrinate hexaamide + 4 L-Glutamate + 4 Orthophosphate + 4 ADP (R05225, EC 6.3.5.10). Catalysed by adenosylcobyric acid synthase: PBP221_24210.
3. Adenosyl cobyrinate hexaamide <=> Adenosyl cobinamide. ATP + Adenosyl cobyrinate hexaamide + (R)-1-Aminopropan-2-ol <=> ADP + Orthophosphate + Adenosyl cobinamide (R07302, EC 6.3.1.10). Catalysed by cobalamin biosynthesis protein CobC: cobD (PBP221_24240); adenosylcobinamide-phosphate synthase: PBP221_08340, cbiB (PBP221_24230).
4. Adenosyl cobinamide <=> Adenosyl cobinamide phosphate. Adenosyl cobinamide + ATP <=> Adenosyl cobinamide phosphate + ADP (R05221, EC 2.7.1.156). Catalysed by adenosylcobinamide kinase / adenosylcobinamide-phosphate guanylyltransferase: cobU (PBP221_24220). Alternatively: Adenosyl cobinamide + GTP <=> Adenosyl cobinamide phosphate + GDP (R06558, EC 2.7.1.156). Catalysed by adenosylcobinamide kinase / adenosylcobinamide-phosphate guanylyltransferase: cobU.
Alternative to steps 3-4: Adenosyl cobyrinate hexaamide <=> Adenosyl cobinamide phosphate. Adenosyl cobyrinate hexaamide + D-1-Aminopropan-2-ol O-phosphate + ATP <=> Adenosyl cobinamide phosphate + ADP + Orthophosphate (R06529, EC 6.3.1.10). Catalysed by cobalamin biosynthesis protein CobC: cobD; adenosylcobinamide-phosphate synthase: PBP221_08340, cbiB.
5. Adenosyl cobinamide phosphate <=> Adenosine-GDP-cobinamide. Adenosyl cobinamide phosphate + GTP <=> Adenosine-GDP-cobinamide + Diphosphate (R05222, EC 2.7.7.62). Catalysed by adenosylcobinamide kinase / adenosylcobinamide-phosphate guanylyltransferase: cobU.
6. New starting compound: Dimethylbenzimidazole <=> N1-(5-Phospho-alpha-D-ribosyl)-5,6-dimethylbenzimidazole. Nicotinate D-ribonucleotide + Dimethylbenzimidazole <=> Nicotinate + N1-(5-Phospho-alpha-D-ribosyl)-5,6-dimethylbenzimidazole + H+ (R04148, EC 2.4.2.21). Catalysed by nicotinate-nucleotide--dimethylbenzimidazole phosphoribosyltransferase: cobT (PBP221_24280).
7. N1-(5-Phospho-alpha-D-ribosyl)-5,6-dimethylbenzimidazole <=> alpha-Ribazole. N1-(5-Phospho-alpha-D-ribosyl)-5,6-dimethylbenzimidazole + H2O <=> alpha-Ribazole + Orthophosphate (R04594, EC 3.1.3.73). Catalysed by alpha-ribazole phosphatase: cobC (PBP221_24260).
8. Adenosine-GDP-cobinamide + alpha-Ribazole <=> Cobamide coenzyme. Cobamide coenzyme + GMP <=> Adenosine-GDP-cobinamide + alpha-Ribazole (R05223, EC 2.7.8.26). Catalysed by adenosylcobinamide-GDP ribazoletransferase: PBP221_24270.

## Reaction sequence 13
1. Oxaloacetate <=> Phosphoenolpyruvate. GTP + Oxaloacetate <=> GDP + Phosphoenolpyruvate + CO2 (R00431, EC 4.1.1.32). Catalysed by phosphoenolpyruvate carboxykinase (GTP): PBP221_00240. Alternatively: ITP + Oxaloacetate <=> IDP + Phosphoenolpyruvate + CO2 (R00726, EC 4.1.1.32). Catalysed by phosphoenolpyruvate carboxykinase (GTP): PBP221_00240.
2. Phosphoenolpyruvate <=> 2-Phospho-D-glycerate. 2-Phospho-D-glycerate <=> Phosphoenolpyruvate + H2O (R00658, EC 4.2.1.11). Catalysed by enolase 1/2/3: eno (PBP221_11630).
3. 2-Phospho-D-glycerate <=> 3-Phospho-D-glycerate (R01518, EC 5.4.2.11). Catalysed by 2,3-bisphosphoglycerate-dependent phosphoglycerate mutase: gpmA (PBP221_02790); 2,3-bisphosphoglycerate-dependent phosphoglycerate mutase: PBP221_27410.
4. 3-Phospho-D-glycerate <=> 3-Phospho-D-glyceroyl phosphate. Reaction R01512 (PBP221_04760), as in step 2 of reaction sequence 4.
5. 3-Phospho-D-glyceroyl phosphate <=> D-Glyceraldehyde 3-phosphate. Reaction R01061 (gap), as in step 3 of reaction sequence 4.
6. D-Glyceraldehyde 3-phosphate <=> Glycerone phosphate. Reaction R01015 (tpiA), as in step 4 of reaction sequence 4.
7. Glycerone phosphate + D-Glyceraldehyde 3-phosphate <=> D-Fructose 1,6-bisphosphate. Reaction R01068 (PBP221_50760, fba), as in step 5 of reaction sequence 4.
8. D-Fructose 1,6-bisphosphate <=> D-Fructose 6-phosphate. Reaction R00762 (PBP221_07380, PBP221_72170), as in step 6 of reaction sequence 4.

## Reaction sequence 14
1. Oxaloacetate + Propanoyl-CoA <=> 2-Methylcitrate. 2-Methylcitrate + CoA <=> Propanoyl-CoA + Oxaloacetate + H2O (R00931, EC 2.3.3.5). Catalysed by 2-methylcitrate synthase: prpC.
2. 2-Methylcitrate <=> 2-Methyl-trans-aconitate. 2-Methylcitrate <=> 2-Methyl-trans-aconitate + H2O (R11263, EC 4.2.1.117). Catalysed by 2-methylcitrate dehydratase (2-methyl-trans-aconitate forming): acnD (PBP221_77880).
3. 2-Methyl-trans-aconitate <=> (Z)-But-2-ene-1,2,3-tricarboxylate (R11264, EC 5.3.3.-). Catalysed by 2-methylaconitate isomerase: prpF (PBP221_77890).
Alternative to steps 2-3: 2-Methylcitrate <=> (Z)-But-2-ene-1,2,3-tricarboxylate. 2-Methylcitrate <=> (Z)-But-2-ene-1,2,3-tricarboxylate + H2O (R04424, EC 4.2.1.79). Catalysed by 2-methylcitrate dehydratase: PBP221_35720, PBP221_67820.
4. (Z)-But-2-ene-1,2,3-tricarboxylate <=> (2S,3R)-3-Hydroxybutane-1,2,3-tricarboxylate. (2S,3R)-3-Hydroxybutane-1,2,3-tricarboxylate <=> (Z)-But-2-ene-1,2,3-tricarboxylate + H2O (R04425, EC 4.2.1.99). Catalysed by aconitate hydratase 2 / 2-methylisocitrate dehydratase: acnB; aconitate hydratase A / 2-methylisocitrate dehydratase: acnA.
5. (2S,3R)-3-Hydroxybutane-1,2,3-tricarboxylate <=> Succinate. (2S,3R)-3-Hydroxybutane-1,2,3-tricarboxylate <=> Pyruvate + Succinate (R00409, EC 4.1.3.30). Catalysed by isocitrate/methylisocitrate lyase: aceA (PBP221_12360), PBP221_74370; methylisocitrate lyase: prpB (PBP221_35750), prpB (PBP221_77860).
6. Succinate <=> Fumarate. Reaction R02164 (sdhA, PBP221_35820, PBP221_79370, sdhC, sdhD), as in step 8 of reaction sequence 3.
7. Fumarate <=> (S)-Malate. Reaction R01082 (PBP221_21710, fumC), as in step 9 of reaction sequence 3.
8. (S)-Malate <=> Oxaloacetate. Reaction R00342 (PBP221_35770), as in step 10 of reaction sequence 3.

## Reaction sequence 15
1. ADP <=> dADP. dADP + Thioredoxin disulfide + H2O <=> Thioredoxin + ADP (R02017, EC 1.17.4.1). Catalysed by ribonucleoside-diphosphate reductase alpha chain: PBP221_28210, PBP221_43090; ribonucleoside-diphosphate reductase beta chain: PBP221_28200.
2. dADP <=> dATP. ATP + dADP <=> ADP + dATP (R01137, EC 2.7.4.6). Catalysed by nucleoside-diphosphate kinase: ndk (PBP221_11790).
3. New starting compound: GDP <=> dGDP. dGDP + Thioredoxin disulfide + H2O <=> GDP + Thioredoxin (R02019, EC 1.17.4.1). Catalysed by ribonucleoside-diphosphate reductase alpha chain: PBP221_28210, PBP221_43090; ribonucleoside-diphosphate reductase beta chain: PBP221_28200.
4. dGDP <=> dGTP. ATP + dGDP <=> ADP + dGTP (R01857, EC 2.7.4.6). Catalysed by nucleoside-diphosphate kinase: ndk.
5. New starting compound: CDP <=> dCDP. dCDP + Thioredoxin disulfide + H2O <=> Thioredoxin + CDP (R02024, EC 1.17.4.1). Catalysed by ribonucleoside-diphosphate reductase alpha chain: PBP221_28210, PBP221_43090; ribonucleoside-diphosphate reductase beta chain: PBP221_28200.
6. dCDP <=> dCTP. ATP + dCDP <=> ADP + dCTP (R02326, EC 2.7.4.6). Catalysed by nucleoside-diphosphate kinase: ndk.
7. New starting compound: UDP <=> dUDP. dUDP + Thioredoxin disulfide + H2O <=> Thioredoxin + UDP (R02018, EC 1.17.4.1). Catalysed by ribonucleoside-diphosphate reductase alpha chain: PBP221_28210, PBP221_43090; ribonucleoside-diphosphate reductase beta chain: PBP221_28200.
8. dUDP <=> dUTP. ATP + dUDP <=> ADP + dUTP (R02331, EC 2.7.4.6). Catalysed by nucleoside-diphosphate kinase: ndk.

## Reaction sequence 16
1. L-Aspartate <=> Iminoaspartate. L-Aspartate + Oxygen <=> Iminoaspartate + Hydrogen peroxide (R00481, EC 1.4.3.16). Catalysed by L-aspartate oxidase: nadB (PBP221_06280). Alternatively: L-Aspartate + NAD+ <=> Iminoaspartate + NADH + H+ (R07410, EC 1.4.1.21). Catalysed by aspartate dehydrogenase: PBP221_13090, PBP221_34680. Alternatively: L-Aspartate + NADP+ <=> Iminoaspartate + NADPH + H+ (R07407, EC 1.4.1.21). Catalysed by aspartate dehydrogenase: PBP221_13090, PBP221_34680.
2. Iminoaspartate <=> Quinolinate. Quinolinate + 2 H2O + Orthophosphate <=> Iminoaspartate + Glycerone phosphate (R04292, EC 2.5.1.72). Catalysed by quinolinate synthase: nadA (PBP221_06260).
3. Quinolinate <=> Nicotinate D-ribonucleotide. Nicotinate D-ribonucleotide + Diphosphate + CO2 <=> Quinolinate + 5-Phospho-alpha-D-ribose 1-diphosphate (R03348, EC 2.4.2.19). Catalysed by nicotinate-nucleotide pyrophosphorylase (carboxylating): nadC (PBP221_06270), nadC (PBP221_76520).
4. Nicotinate D-ribonucleotide <=> Deamino-NAD+. ATP + Nicotinate D-ribonucleotide <=> Diphosphate + Deamino-NAD+ (R03005, EC 2.7.7.18). Catalysed by nicotinate-nucleotide adenylyltransferase: PBP221_22900.
5. Deamino-NAD+ <=> NAD+. ATP + Deamino-NAD+ + Ammonia <=> AMP + Diphosphate + NAD+ (R00189, EC 6.3.1.5). Catalysed by NAD+ synthase: nadE (PBP221_41700). Alternatively: ATP + Deamino-NAD+ + L-Glutamine + H2O <=> AMP + Diphosphate + NAD+ + L-Glutamate (R00257, EC 6.3.5.1). Catalysed by NAD+ synthase (glutamine-hydrolysing): PBP221_23850.

## Reaction sequence 17 (genes listed for only part of it)
1. Chorismate <=> 4-Hydroxybenzoate. 4-Hydroxybenzoate + Pyruvate <=> Chorismate (R01302, EC 4.1.3.40). Catalysed by chorismate lyase: PBP221_23340.
2. 4-Hydroxybenzoate + all-trans-Polyprenyl diphosphate <=> 4-Hydroxy-3-polyprenylbenzoate. all-trans-Polyprenyl diphosphate + 4-Hydroxybenzoate <=> 4-Hydroxy-3-polyprenylbenzoate + Diphosphate (R05000, EC 2.5.1.39). Catalysed by 4-hydroxybenzoate polyprenyltransferase: ubiA (PBP221_26990).
3. 4-Hydroxy-3-polyprenylbenzoate <=> 2-Polyprenylphenol. 2-Polyprenylphenol + CO2 <=> 4-Hydroxy-3-polyprenylbenzoate (R04985, EC 4.1.1.98). Catalysed by 4-hydroxy-3-polyprenylbenzoate decarboxylase: PBP221_06660; flavin prenyltransferase: PBP221_29090, PBP221_64030.
4. 2-Polyprenylphenol <=> 2-Polyprenyl-6-hydroxyphenol. 2-Polyprenylphenol + NADPH + H+ + Oxygen <=> 2-Polyprenyl-6-hydroxyphenol + NADP+ + H2O (R08768, EC 1.14.13.240). Catalysed by 2-polyprenylphenol 6-hydroxylase: PBP221_28910.
5. 2-Polyprenyl-6-hydroxyphenol <=> 2-Polyprenyl-6-methoxyphenol. 2-Polyprenyl-6-hydroxyphenol + S-Adenosyl-L-methionine <=> 2-Polyprenyl-6-methoxyphenol + S-Adenosyl-L-homocysteine (R08769, EC 2.1.1.222). Catalysed by 2-polyprenyl-6-hydroxyphenyl methylase / 3-demethylubiquinone-9 3-methyltransferase: ubiG (PBP221_07950).
6. 2-Polyprenyl-6-methoxyphenol <=> 2-Methoxy-6-all-trans-polyprenyl-1,4-benzoquinol. Reaction R12658.
7. 2-Methoxy-6-all-trans-polyprenyl-1,4-benzoquinol <=> 5-Methoxy-2-methyl-3-(all-trans-polyprenyl)benzene-1,4-diol. S-Adenosyl-L-methionine + 2-Methoxy-6-all-trans-polyprenyl-1,4-benzoquinol <=> S-Adenosyl-L-homocysteine + 5-Methoxy-2-methyl-3-(all-trans-polyprenyl)benzene-1,4-diol (R09737, EC 2.1.1.201). Catalysed by demethylmenaquinone methyltransferase / 2-methoxy-6-polyprenyl-1,4-benzoquinol methylase: ubiE (PBP221_03900).
8. 5-Methoxy-2-methyl-3-(all-trans-polyprenyl)benzene-1,4-diol <=> 3-Demethylubiquinol. 5-Methoxy-2-methyl-3-(all-trans-polyprenyl)benzene-1,4-diol + Reduced acceptor + Oxygen <=> 3-Demethylubiquinol + Acceptor + H2O (R12067, EC 1.14.99.60). Catalysed by 3-demethoxyubiquinol 3-hydroxylase: coq7 (PBP221_28650).
9. 3-Demethylubiquinol <=> Ubiquinol. S-Adenosyl-L-methionine + 3-Demethylubiquinol <=> S-Adenosyl-L-homocysteine + Ubiquinol (R12657, EC 2.1.1.64). Catalysed by 2-polyprenyl-6-hydroxyphenyl methylase / 3-demethylubiquinone-9 3-methyltransferase: ubiG.

## Reaction sequence 18
1. Benzoate <=> (1R,6S)-1,6-Dihydroxycyclohexa-2,4-diene-1-carboxylate. Benzoate + NADH + H+ + Oxygen <=> (1R,6S)-1,6-Dihydroxycyclohexa-2,4-diene-1-carboxylate + NAD+ (R05621, EC 1.14.12.10). Catalysed by benzoate/toluate 1,2-dioxygenase subunit alpha: benA (PBP221_46670); benzoate/toluate 1,2-dioxygenase subunit beta: benB (PBP221_46680); benzoate/toluate 1,2-dioxygenase reductase component: benC (PBP221_46690).
2. (1R,6S)-1,6-Dihydroxycyclohexa-2,4-diene-1-carboxylate <=> Catechol. (1R,6S)-1,6-Dihydroxycyclohexa-2,4-diene-1-carboxylate + NAD+ <=> Catechol + NADH + CO2 + H+ (R00813, EC 1.3.1.25). Catalysed by dihydroxycyclohexadiene carboxylate dehydrogenase: benD (PBP221_46700).
3. New starting compound: Toluate <=> cis-1,2-Dihydroxy-4-methylcyclohexa-3,5-diene-1-carboxylate. Toluate + Oxygen + NADH + H+ <=> cis-1,2-Dihydroxy-4-methylcyclohexa-3,5-diene-1-carboxylate + NAD+ (R05290, EC 1.14.12.-). Catalysed by benzoate/toluate 1,2-dioxygenase subunit alpha: benA; benzoate/toluate 1,2-dioxygenase subunit beta: benB; benzoate/toluate 1,2-dioxygenase reductase component: benC.
4. cis-1,2-Dihydroxy-4-methylcyclohexa-3,5-diene-1-carboxylate <=> 4-Methylcatechol. cis-1,2-Dihydroxy-4-methylcyclohexa-3,5-diene-1-carboxylate + NAD+ <=> 4-Methylcatechol + CO2 + NADH + H+ (R05292, EC 1.3.1.67). Catalysed by dihydroxycyclohexadiene carboxylate dehydrogenase: benD.
5. New starting compound: o-Toluate <=> 1,2-Dihydroxy-6-methylcyclohexa-3,5-dienecarboxylate. o-Toluate + Oxygen + NADH + H+ <=> 1,2-Dihydroxy-6-methylcyclohexa-3,5-dienecarboxylate + NAD+ (R05428, EC 1.14.12.-). Catalysed by benzoate/toluate 1,2-dioxygenase subunit alpha: benA; benzoate/toluate 1,2-dioxygenase subunit beta: benB; benzoate/toluate 1,2-dioxygenase reductase component: benC.
6. 1,2-Dihydroxy-6-methylcyclohexa-3,5-dienecarboxylate <=> 2,3-Dihydroxytoluene. 1,2-Dihydroxy-6-methylcyclohexa-3,5-dienecarboxylate + NAD+ <=> 2,3-Dihydroxytoluene + NADH + CO2 + H+ (R05314, EC 1.3.1.68). Catalysed by dihydroxycyclohexadiene carboxylate dehydrogenase: benD.
7. New starting compound: m-Methylbenzoate <=> 1,6-Dihydroxy-5-methylcyclohexa-2,4-dienecarboxylate. m-Methylbenzoate + NADH + Oxygen + H+ <=> 1,6-Dihydroxy-5-methylcyclohexa-2,4-dienecarboxylate + NAD+ (R05665, EC 1.14.12.-). Catalysed by benzoate/toluate 1,2-dioxygenase subunit alpha: benA; benzoate/toluate 1,2-dioxygenase subunit beta: benB; benzoate/toluate 1,2-dioxygenase reductase component: benC.
8. 1,6-Dihydroxy-5-methylcyclohexa-2,4-dienecarboxylate <=> 2,3-Dihydroxytoluene. 1,6-Dihydroxy-5-methylcyclohexa-2,4-dienecarboxylate + NAD+ <=> 2,3-Dihydroxytoluene + CO2 + NADH + H+ (R05309, EC 1.3.1.-). Catalysed by dihydroxycyclohexadiene carboxylate dehydrogenase: benD.

## Reaction sequence 19
1. GTP <=> Formamidopyrimidine nucleoside triphosphate. Reaction R00428 (folE, folE2), as in step 1 of reaction sequence 5.
2. Formamidopyrimidine nucleoside triphosphate <=> 2,5-Diaminopyrimidine nucleoside triphosphate. Reaction R05046 (folE, folE2), as in step 2 of reaction sequence 5.
3. 2,5-Diaminopyrimidine nucleoside triphosphate <=> 2,5-Diamino-6-(5'-triphosphoryl-3',4'-trihydroxy-2'-oxopentyl)-amino-4-oxopyrimidine. Reaction R05048 (folE, folE2), as in step 3 of reaction sequence 5.
4. 2,5-Diamino-6-(5'-triphosphoryl-3',4'-trihydroxy-2'-oxopentyl)-amino-4-oxopyrimidine <=> 7,8-Dihydroneopterin 3'-triphosphate. Reaction R04639 (folE, folE2), as in step 4 of reaction sequence 5.
5. 7,8-Dihydroneopterin 3'-triphosphate <=> 6-Carboxy-5,6,7,8-tetrahydropterin. 7,8-Dihydroneopterin 3'-triphosphate + H2O <=> 6-Carboxy-5,6,7,8-tetrahydropterin + Acetaldehyde + Triphosphate (R09959, EC 4.1.2.50). Catalysed by 6-pyruvoyltetrahydropterin/6-carboxytetrahydropterin synthase: queD (PBP221_00390).
6. 6-Carboxy-5,6,7,8-tetrahydropterin <=> 7-Carboxy-7-carbaguanine. 6-Carboxy-5,6,7,8-tetrahydropterin <=> 7-Carboxy-7-carbaguanine + Ammonia (R10002, EC 4.3.99.3). Catalysed by 7-carboxy-7-deazaguanine synthase: queE (PBP221_00380).
7. 7-Carboxy-7-carbaguanine <=> 7-Cyano-7-carbaguanine. 2 ATP + Ammonia + 7-Carboxy-7-carbaguanine <=> 2 AMP + 2 Diphosphate + 7-Cyano-7-carbaguanine (R09978, EC 6.3.4.20). Catalysed by 7-cyano-7-deazaguanine synthase: queC (PBP221_00370).

The pathway described above: Metabolic pathways - Paraburkholderia sp. 22B1P
KEGG pathway pazz01100
